Metabolic pathways - Diaphorobacter ruginosibacter (part 4 of 6)
KEGG pathway drg01100
Organism: Diaphorobacter ruginosibacter (Prokaryotes > Bacteria > Betaproteobacteria > Diaphorobacter)
Derived from the reference map by orthology, which does not show that the pathway is active here.
Only part of this genome's gene assignments is listed here.

[Tryptophan metabolism, tryptophan => kynurenine => 2-aminomuconate (module M00038, partly present)]
Step 4: 3-Hydroxy-L-kynurenine <=> 3-Hydroxyanthranilate. 3-Hydroxy-L-kynurenine + H2O <=> 3-Hydroxyanthranilate + L-Alanine (R02668, EC 3.7.1.3). Catalysed by kynureninase: kynU (H9K76_22895).
Step 5: 3-Hydroxyanthranilate <=> 2-Amino-3-carboxymuconate semialdehyde. 3-Hydroxyanthranilate + Oxygen <=> 2-Amino-3-carboxymuconate semialdehyde (R02665, EC 1.13.11.6). Catalysed by 3-hydroxyanthranilate 3,4-dioxygenase: H9K76_22960.
Step 6: 2-Amino-3-carboxymuconate semialdehyde <=> 2-Aminomuconate semialdehyde. Reaction R04323.
Step 7: 2-Aminomuconate semialdehyde <=> 2-Aminomuconate. 2-Aminomuconate semialdehyde + NAD+ + H2O <=> 2-Aminomuconate + H+ + NADH (R03889, EC 1.2.1.32). Catalysed by aminomuconate-semialdehyde/2-hydroxymuconate-6-semialdehyde dehydrogenase: H9K76_11635, H9K76_22935.

[C5 isoprenoid biosynthesis, non-mevalonate pathway (module M00096, partly present)]
Step 1: D-Glyceraldehyde 3-phosphate + Pyruvate <=> 1-Deoxy-D-xylulose 5-phosphate. Pyruvate + D-Glyceraldehyde 3-phosphate <=> 1-Deoxy-D-xylulose 5-phosphate + CO2 (R05636, EC 2.2.1.7). Catalysed by 1-deoxy-D-xylulose-5-phosphate synthase: dxs (H9K76_05945).
Step 2: 1-Deoxy-D-xylulose 5-phosphate <=> 2-C-Methyl-D-erythritol 4-phosphate. Reaction R05688.
Step 3: 2-C-Methyl-D-erythritol 4-phosphate <=> 4-(Cytidine 5'-diphospho)-2-C-methyl-D-erythritol. Reaction R05633.
Step 4: 4-(Cytidine 5'-diphospho)-2-C-methyl-D-erythritol <=> 2-Phospho-4-(cytidine 5'-diphospho)-2-C-methyl-D-erythritol. 4-(Cytidine 5'-diphospho)-2-C-methyl-D-erythritol + ATP <=> 2-Phospho-4-(cytidine 5'-diphospho)-2-C-methyl-D-erythritol + ADP (R05634, EC 2.7.1.148). Catalysed by 4-diphosphocytidyl-2-C-methyl-D-erythritol kinase: ispE (H9K76_05110).
Step 5: 2-Phospho-4-(cytidine 5'-diphospho)-2-C-methyl-D-erythritol <=> 2-C-Methyl-D-erythritol 2,4-cyclodiphosphate. Reaction R05637.
Step 6: 2-C-Methyl-D-erythritol 2,4-cyclodiphosphate <=> 1-Hydroxy-2-methyl-2-butenyl 4-diphosphate. 2-C-Methyl-D-erythritol 2,4-cyclodiphosphate + 2 Reduced ferredoxin <=> 1-Hydroxy-2-methyl-2-butenyl 4-diphosphate + H2O + 2 Oxidized ferredoxin (R08689, EC 1.17.7.1). Catalysed by (E)-4-hydroxy-3-methylbut-2-enyl-diphosphate synthase: ispG (H9K76_16720). Alternatively: 1-Hydroxy-2-methyl-2-butenyl 4-diphosphate + H2O + Oxidized flavodoxin <=> 2-C-Methyl-D-erythritol 2,4-cyclodiphosphate + Reduced flavodoxin (R10859, EC 1.17.7.3). Catalysed by (E)-4-hydroxy-3-methylbut-2-enyl-diphosphate synthase: ispG.
Step 7: 1-Hydroxy-2-methyl-2-butenyl 4-diphosphate <=> Isopentenyl diphosphate. 1-Hydroxy-2-methyl-2-butenyl 4-diphosphate + 2 Reduced ferredoxin + 2 H+ <=> Isopentenyl diphosphate + 2 Oxidized ferredoxin + H2O (R05884, EC 1.17.7.4). Catalysed by 4-hydroxy-3-methylbut-2-en-1-yl diphosphate reductase: ispH (H9K76_18285).
Step 8: Isopentenyl diphosphate <=> Dimethylallyl diphosphate. Reaction R01123.

[Tyrosine degradation, tyrosine => homogentisate (module M00044, partly present)]
Step 1: L-Tyrosine <=> 3-(4-Hydroxyphenyl)pyruvate. L-Tyrosine + 2-Oxoglutarate <=> 3-(4-Hydroxyphenyl)pyruvate + L-Glutamate (R00734, EC 2.6.1.1). Catalysed by aspartate aminotransferase: H9K76_10235.
Step 2: 3-(4-Hydroxyphenyl)pyruvate <=> Homogentisate. 3-(4-Hydroxyphenyl)pyruvate + Oxygen <=> Homogentisate + CO2 (R02521, EC 1.13.11.27). Catalysed by 4-hydroxyphenylpyruvate dioxygenase: hppD (H9K76_02685).
Step 3: Homogentisate <=> 4-Maleylacetoacetate. Reaction R02519.
Step 4: 4-Maleylacetoacetate <=> 4-Fumarylacetoacetate (R03181, EC 5.2.1.2). Catalysed by maleylacetoacetate isomerase: maiA (H9K76_11310).
Step 5: 4-Fumarylacetoacetate <=> Acetoacetate + Fumarate. Acetoacetate + Fumarate <=> 4-Fumarylacetoacetate + H2O (R01364, EC 3.7.1.2). Catalysed by fumarylacetoacetase: fahA (H9K76_06590), fahA (H9K76_23110).

[Threonine biosynthesis, aspartate => homoserine => threonine (module M00018, partly present)]
Step 1: L-Aspartate <=> 4-Phospho-L-aspartate. Reaction R00480.
Step 2: 4-Phospho-L-aspartate <=> L-Aspartate 4-semialdehyde. Reaction R02291 (asd), as in step 2 of module M00016.
Step 3: L-Aspartate 4-semialdehyde <=> L-Homoserine. L-Homoserine + NAD+ <=> L-Aspartate 4-semialdehyde + NADH + H+ (R01773, EC 1.1.1.3). Catalysed by homoserine dehydrogenase: H9K76_20500. Alternatively: L-Homoserine + NADP+ <=> L-Aspartate 4-semialdehyde + NADPH + H+ (R01775, EC 1.1.1.3). Catalysed by homoserine dehydrogenase: H9K76_20500.
Step 4: L-Homoserine <=> O-Phospho-L-homoserine. Reaction R01771.
Step 5: O-Phospho-L-homoserine <=> L-Threonine. O-Phospho-L-homoserine + H2O <=> L-Threonine + Orthophosphate (R01466, EC 4.2.3.1). Catalysed by threonine synthase: H9K76_17170.

[Pyridoxal phosphate biosynthesis, erythrose-4P => pyridoxal-P (module M00124, partly present)]
Step 1: D-Erythrose 4-phosphate <=> 4-Phospho-D-erythronate. Reaction R01825.
Step 2: 4-Phospho-D-erythronate <=> 2-Oxo-3-hydroxy-4-phosphobutanoate. Reaction R04210.
Step 3: 2-Oxo-3-hydroxy-4-phosphobutanoate <=> O-Phospho-4-hydroxy-L-threonine. O-Phospho-4-hydroxy-L-threonine + 2-Oxoglutarate <=> 2-Oxo-3-hydroxy-4-phosphobutanoate + L-Glutamate (R05085, EC 2.6.1.52). Catalysed by phosphoserine aminotransferase: serC (H9K76_12985).
Step 4: O-Phospho-4-hydroxy-L-threonine <=> 2-Amino-3-oxo-4-phosphonooxybutyrate. O-Phospho-4-hydroxy-L-threonine + NAD+ <=> 2-Amino-3-oxo-4-phosphonooxybutyrate + NADH + H+ (R05681, EC 1.1.1.262). Catalysed by 4-hydroxythreonine-4-phosphate dehydrogenase: pdxA (H9K76_04660).
Step 5: 2-Amino-3-oxo-4-phosphonooxybutyrate <=> 3-Amino-2-oxopropyl phosphate. 2-Amino-3-oxo-4-phosphonooxybutyrate <=> 3-Amino-2-oxopropyl phosphate + CO2 (R07406, EC 1.1.1.262). Catalysed by 4-hydroxythreonine-4-phosphate dehydrogenase: pdxA.
Step 6: 3-Amino-2-oxopropyl phosphate <=> Pyridoxine phosphate. Reaction R05838.
Step 7: Pyridoxine phosphate <=> Pyridoxal phosphate. Pyridoxine phosphate + Oxygen <=> Hydrogen peroxide + Pyridoxal phosphate (R00278, EC 1.4.3.5). Catalysed by pyridoxamine 5'-phosphate oxidase: pdxH (H9K76_11000).

[Purine degradation, xanthine => urea (module M00546, partly present)]
Step 1: Xanthine <=> Urate. Reaction R02103 (xdhA, xdhB), as in step 7 of module M00958.
Step 2: Urate <=> 5-Hydroxyisourate. Reaction R02106 or R09514.
Step 3: 5-Hydroxyisourate <=> 5-Hydroxy-2-oxo-4-ureido-2,5-dihydro-1H-imidazole-5-carboxylate. 5-Hydroxyisourate + H2O <=> 5-Hydroxy-2-oxo-4-ureido-2,5-dihydro-1H-imidazole-5-carboxylate (R06601, EC 3.5.2.17). Catalysed by 5-hydroxyisourate hydrolase: uraH (H9K76_16920), uraH (H9K76_19085).
Step 4: 5-Hydroxy-2-oxo-4-ureido-2,5-dihydro-1H-imidazole-5-carboxylate <=> (S)-Allantoin. 5-Hydroxy-2-oxo-4-ureido-2,5-dihydro-1H-imidazole-5-carboxylate <=> (S)-Allantoin + CO2 (R06604, EC 4.1.1.97). Catalysed by 2-oxo-4-hydroxy-4-carboxy-5-ureidoimidazoline decarboxylase: uraD (H9K76_19065).
Step 5: (S)-Allantoin <=> Allantoate. (S)-Allantoin + H2O <=> Allantoate (R02425, EC 3.5.2.5). Catalysed by allantoinase: puuE (H9K76_16930).
Step 6: Allantoate <=> Urea. Reaction R02422.

[Molybdenum cofactor biosynthesis, GTP => molybdenum cofactor (module M00880, partly present)]
Step 1: GTP <=> (8S)-3',8-Cyclo-7,8-dihydroguanosine 5'-triphosphate. GTP + S-Adenosyl-L-methionine + Reduced acceptor <=> (8S)-3',8-Cyclo-7,8-dihydroguanosine 5'-triphosphate + 5'-Deoxyadenosine + L-Methionine + Acceptor (R09394, EC 4.1.99.22). Catalysed by GTP 3',8-cyclase: moaA (H9K76_08425), moaA (H9K76_08895).
Step 2: (8S)-3',8-Cyclo-7,8-dihydroguanosine 5'-triphosphate <=> Precursor Z. (8S)-3',8-Cyclo-7,8-dihydroguanosine 5'-triphosphate + H2O <=> Precursor Z + Diphosphate (R11372, EC 4.6.1.17). Catalysed by cyclic pyranopterin monophosphate synthase: moaC (H9K76_21540).
Step 3: Precursor Z <=> Molybdopterin. Precursor Z + 2 Thiocarboxy-[sulfur-carrier protein] <=> Molybdopterin + 2 Sulfur-carrier protein (R09395, EC 2.8.1.12). Catalysed by molybdopterin synthase catalytic subunit: moaE (H9K76_17130).
Step 4: Molybdopterin <=> Adenylated molybdopterin. ATP + Molybdopterin <=> Diphosphate + Adenylated molybdopterin (R09726, EC 2.7.7.75). Catalysed by molybdopterin adenylyltransferase: mog (H9K76_06855).
Step 5: Adenylated molybdopterin <=> Molybdoenzyme molybdenum cofactor. Reaction R09735.

[Isoleucine biosynthesis, pyruvate => 2-oxobutanoate (module M00535, partly present)]
Step 1: Pyruvate <=> (R)-2-Methylmalate. Reaction R07399.
Step 2: (R)-2-Methylmalate <=> 2-Methylmaleate. (R)-2-Methylmalate <=> 2-Methylmaleate + H2O (R03896, EC 4.2.1.35). Catalysed by 3-isopropylmalate/(R)-2-methylmalate dehydratase large subunit: leuC; 3-isopropylmalate/(R)-2-methylmalate dehydratase small subunit: leuD.
Step 3: 2-Methylmaleate <=> D-erythro-3-Methylmalate. 2-Methylmaleate + H2O <=> D-erythro-3-Methylmalate (R03898, EC 4.2.1.35). Catalysed by 3-isopropylmalate/(R)-2-methylmalate dehydratase large subunit: leuC; 3-isopropylmalate/(R)-2-methylmalate dehydratase small subunit: leuD.
Step 4: D-erythro-3-Methylmalate <=> 2-Oxobutanoate. 2-Oxobutanoate + CO2 + NADH + H+ <=> D-erythro-3-Methylmalate + NAD+ (R00994, EC 1.1.1.85). Catalysed by 3-isopropylmalate dehydrogenase: leuB.

[Ketone body biosynthesis, acetyl-CoA => acetoacetate/3-hydroxybutyrate/acetone (module M00088, partly present)]
Step 1: Acetyl-CoA <=> Acetoacetyl-CoA. Reaction R00238 (H9K76_03425, H9K76_09115, H9K76_10085, H9K76_10670, H9K76_11290, H9K76_12480, H9K76_12755, H9K76_15635, H9K76_20020, H9K76_02950, H9K76_10065, H9K76_15580), as in step 28 of module M00087.
Step 2: Acetoacetyl-CoA + Acetyl-CoA <=> (S)-3-Hydroxy-3-methylglutaryl-CoA. Reaction R01978.
Step 3: (S)-3-Hydroxy-3-methylglutaryl-CoA <=> Acetoacetate + Acetyl-CoA. (S)-3-Hydroxy-3-methylglutaryl-CoA <=> Acetyl-CoA + Acetoacetate (R01360, EC 4.1.3.4). Catalysed by hydroxymethylglutaryl-CoA lyase: H9K76_19930.
Step 4: Acetoacetate <=> (R)-3-Hydroxybutanoate. (R)-3-Hydroxybutanoate + NAD+ <=> Acetoacetate + NADH + H+ (R01361, EC 1.1.1.30). Catalysed by 3-hydroxybutyrate dehydrogenase: H9K76_15760.
Step 5: From the product of step 3: Acetoacetate <=> Acetone. Reaction R01366.

[Serine biosynthesis, glycerate-3P => serine (module M00020, partly present)]
Step 1: 3-Phospho-D-glycerate <=> 3-Phosphonooxypyruvate. Reaction R01513.
Step 2: 3-Phosphonooxypyruvate <=> O-Phospho-L-serine. O-Phospho-L-serine + 2-Oxoglutarate <=> 3-Phosphonooxypyruvate + L-Glutamate (R04173, EC 2.6.1.52). Catalysed by phosphoserine aminotransferase: serC.
Step 3: O-Phospho-L-serine <=> L-Serine. O-Phospho-L-serine + H2O <=> L-Serine + Orthophosphate (R00582, EC 3.1.3.3). Catalysed by phosphoserine phosphatase: serB (H9K76_15800), serB (H9K76_16415).

[Polyamine biosynthesis, arginine => agmatine => putrescine => spermidine (module M00133, partly present)]
Step 1: L-Arginine <=> Agmatine. L-Arginine <=> Agmatine + CO2 (R00566, EC 4.1.1.19). Catalysed by arginine decarboxylase: H9K76_10330.
Step 2: Agmatine <=> Putrescine. Reaction R01157.
Step 3: New starting compound: S-Adenosyl-L-methionine <=> S-Adenosylmethioninamine. S-Adenosyl-L-methionine + H+ <=> S-Adenosylmethioninamine + CO2 (R00178, EC 4.1.1.50). Catalysed by S-adenosylmethionine decarboxylase: speD (H9K76_04480).
Step 4: S-Adenosylmethioninamine + Putrescine <=> Spermidine. Reaction R01920.

[Dimethylsulfoniopropionate (DMSP) degradation, demethylation pathway, DMSP => methanethiol (module M00990, partly present)]
Step 1: S,S-Dimethyl-beta-propiothetin <=> 3-(Methylthio)propanoate. Reaction R10333.
Step 2: 3-(Methylthio)propanoate <=> 3-(Methylthio)propanoyl-CoA. ATP + 3-(Methylthio)propanoate + CoA <=> AMP + Diphosphate + 3-(Methylthio)propanoyl-CoA (R10820, EC 6.2.1.44). Catalysed by 3-(methylthio)propionyl---CoA ligase: H9K76_15630.
Step 3: 3-(Methylthio)propanoyl-CoA <=> 3-(Methylthio)acryloyl-CoA. 3-(Methylthio)propanoyl-CoA + Acceptor <=> 3-(Methylthio)acryloyl-CoA + Reduced acceptor (R11130, EC 1.3.99.41). Catalysed by 3-(methylsulfanyl)propanoyl-CoA dehydrogenase: H9K76_07135.
Step 4: 3-(Methylthio)acryloyl-CoA <=> Methanethiol + Acetaldehyde. Reaction R10936.

[Further reactions]
- 3-Oxopropanoate <=> 3-Hydroxypropanoate. 3-Hydroxypropanoate + NADP+ <=> 3-Oxopropanoate + NADPH + H+ (R09289, EC 1.1.1.-). Catalysed by 3-hydroxypropanoate dehydrogenase: H9K76_07875, H9K76_22850.
- 3-Hydroxypropionyl-CoA <=> Propenoyl-CoA. 3-Hydroxypropionyl-CoA <=> Propenoyl-CoA + H2O (R03045, EC 4.2.1.17). Catalysed by enoyl-CoA hydratase: H9K76_19375; 3-hydroxyacyl-CoA dehydrogenase / enoyl-CoA hydratase / 3-hydroxybutyryl-CoA epimerase: H9K76_15640.
- Propanoyl-CoA <=> (S)-Methylmalonyl-CoA. ATP + Propanoyl-CoA + HCO3- <=> ADP + Orthophosphate + (S)-Methylmalonyl-CoA (R01859, EC 6.4.1.3). Catalysed by propionyl-CoA carboxylase beta subunit: H9K76_11190; acetyl-CoA/propionyl-CoA/long-chain acyl-CoA carboxylase, biotin carboxylase, biotin carboxyl carrier protein: H9K76_02450.
- (R)-Methylmalonyl-CoA <=> Succinyl-CoA (R00833, EC 5.4.99.2). Catalysed by methylmalonyl-CoA mutase: scpA (H9K76_11200).
- 3-Oxo-OPC8-CoA <=> OPC6-CoA. OPC6-CoA + Acetyl-CoA <=> CoA + 3-Oxo-OPC8-CoA (R07891, EC 2.3.1.16). Catalysed by acetyl-CoA acyltransferase: H9K76_02950, H9K76_10065, H9K76_15580.
- 3-Oxo-OPC6-CoA <=> OPC4-CoA. OPC4-CoA + Acetyl-CoA <=> CoA + 3-Oxo-OPC6-CoA (R07895, EC 2.3.1.16). Catalysed by acetyl-CoA acyltransferase: H9K76_02950, H9K76_10065, H9K76_15580.
- 3-Oxo-OPC4-CoA <=> (+)-7-Isojasmonic acid CoA. (+)-7-Isojasmonic acid CoA + Acetyl-CoA <=> CoA + 3-Oxo-OPC4-CoA (R07899, EC 2.3.1.16). Catalysed by acetyl-CoA acyltransferase: H9K76_02950, H9K76_10065, H9K76_15580.
- Acetoacetyl-CoA <=> (R)-3-Hydroxybutanoyl-CoA. (R)-3-Hydroxybutanoyl-CoA + NADP+ <=> Acetoacetyl-CoA + NADPH + H+ (R01977, EC 1.1.1.36). Catalysed by acetoacetyl-CoA reductase: phbB (H9K76_11285).
- 2-Oxoglutarate <=> L-Glutamate. L-Glutamate + NADP+ + H2O <=> 2-Oxoglutarate + Ammonia + NADPH + H+ (R00248, EC 1.4.1.3, 1.4.1.4). Catalysed by glutamate dehydrogenase (NAD(P)+): H9K76_23240; glutamate dehydrogenase (NADP+): gdhA (H9K76_05635).
- D-Erythrose 4-phosphate + Glycerone phosphate <=> Sedoheptulose 1,7-bisphosphate. Sedoheptulose 1,7-bisphosphate <=> Glycerone phosphate + D-Erythrose 4-phosphate (R01829, EC 4.1.2.13). Catalysed by fructose-bisphosphate aldolase, class II: H9K76_21990.
- 5'-Methylthioadenosine <=> 5-Methylthio-D-ribose. 5'-Methylthioadenosine + H2O <=> Adenine + 5-Methylthio-D-ribose (R01401, EC 3.2.2.9). Catalysed by adenosylhomocysteine nucleosidase: H9K76_22005.
- 5'-Methylthioadenosine <=> S-Methyl-5-thio-D-ribose 1-phosphate. 5'-Methylthioadenosine + Orthophosphate <=> Adenine + S-Methyl-5-thio-D-ribose 1-phosphate (R01402, EC 2.4.2.28). Catalysed by purine-nucleoside/S-methyl-5'-thioadenosine phosphorylase / adenosine deaminase: pgeF.
- 2-Hydroxy-3-keto-5-methylthiopentenyl-1-phosphate <=> 1,2-Dihydroxy-5-(methylthio)pent-1-en-3-one. 2-Hydroxy-3-keto-5-methylthiopentenyl-1-phosphate + H2O <=> 1,2-Dihydroxy-5-(methylthio)pent-1-en-3-one + Orthophosphate (R07394, EC 3.1.3.87). Catalysed by 2-hydroxy-3-keto-5-methylthiopentenyl-1-phosphate phosphatase: H9K76_23045.
- Cobalt-sirohydrochlorin <=> Cobalt-factor III. Cobalt-sirohydrochlorin + S-Adenosyl-L-methionine <=> Cobalt-factor III + S-Adenosyl-L-homocysteine (R05808, EC 2.1.1.151). Catalysed by precorrin-2/cobalt-factor-2 C20-methyltransferase: cobI.
- Cobalt-factor III <=> Cobalt-precorrin 4. S-Adenosyl-L-methionine + Cobalt-factor III + Reduced acceptor <=> S-Adenosyl-L-homocysteine + Cobalt-precorrin 4 + Acceptor (R11580, EC 2.1.1.272). Catalysed by precorrin-3B C17-methyltransferase / cobalt-factor III methyltransferase: cobJ.
- Cobalt-precorrin 4 <=> Cobalt-precorrin 5A. Cobalt-precorrin 4 + S-Adenosyl-L-methionine <=> Cobalt-precorrin 5A + S-Adenosyl-L-homocysteine (R05810, EC 2.1.1.271). Catalysed by precorrin-4/cobalt-precorrin-4 C11-methyltransferase: cobM.
- Cobalt-dihydro-precorrin 6 <=> Cobalt-precorrin 7. Cobalt-dihydro-precorrin 6 + S-Adenosyl-L-methionine <=> Cobalt-precorrin 7 + S-Adenosyl-L-homocysteine + CO2 (R07774, EC 2.1.1.196). Catalysed by precorrin-6B C5,15-methyltransferase / cobalt-precorrin-6B C5,C15-methyltransferase: cbiE.
- Cobalt-precorrin 7 <=> Cobalt-precorrin 8. Cobalt-precorrin 7 + S-Adenosyl-L-methionine <=> Cobalt-precorrin 8 + S-Adenosyl-L-homocysteine (R07775, EC 2.1.1.289). Catalysed by precorrin-6B C5,15-methyltransferase / cobalt-precorrin-6B C5,C15-methyltransferase: cbiE.
- Cobyrinate <=> Cob(II)yrinate a,c diamide. Cobyrinate + 2 L-Glutamine + 2 ATP + 2 H2O <=> Cob(II)yrinate a,c diamide + 2 L-Glutamate + 2 ADP + 2 Orthophosphate (R05815, EC 6.3.5.11). Catalysed by cobyrinic acid a,c-diamide synthase: H9K76_20355.
- Glutarate <=> Glutaryl-CoA. Glutarate + Succinyl-CoA <=> Glutaryl-CoA + Succinate (R13035, EC 2.8.3.-). Catalysed by glutaryl-CoA transferase: H9K76_20120.
- Glutaryl-CoA <=> Crotonoyl-CoA. Glutaryl-CoA + Electron-transferring flavoprotein <=> Crotonoyl-CoA + Reduced electron-transferring flavoprotein + CO2 (R02488, EC 1.3.8.6). Catalysed by glutaryl-CoA dehydrogenase: H9K76_06330.
- 1,4-Dihydroxy-2-naphthoyl-CoA <=> 1,4-Dihydroxy-2-naphthoate. 1,4-Dihydroxy-2-naphthoyl-CoA + H2O <=> 1,4-Dihydroxy-2-naphthoate + CoA (R07262, EC 3.1.2.28). Catalysed by 1,4-dihydroxy-2-naphthoyl-CoA hydrolase: H9K76_20180.
- Hydroxypyruvate <=> D-Glycerate. D-Glycerate + NAD+ <=> Hydroxypyruvate + NADH + H+ (R01388, EC 1.1.1.81). Catalysed by glyoxylate/hydroxypyruvate/2-ketogluconate reductase: H9K76_13105; glyoxylate/hydroxypyruvate reductase: H9K76_19935.
- D-Glycerate <=> 2-Phospho-D-glycerate. D-Glycerate + ATP <=> 2-Phospho-D-glycerate + ADP (R08572, EC 2.7.1.165). Catalysed by glycerate 2-kinase: H9K76_10225.
- UDP-N-acetyl-alpha-D-glucosamine <=> UDP-3-O-(3-hydroxytetradecanoyl)-N-acetylglucosamine. (3R)-3-Hydroxytetradecanoyl-[acyl-carrier protein] + UDP-N-acetyl-alpha-D-glucosamine <=> Acyl-carrier protein + UDP-3-O-(3-hydroxytetradecanoyl)-N-acetylglucosamine (R04567, EC 2.3.1.129). Catalysed by UDP-N-acetylglucosamine acyltransferase: lpxA (H9K76_15205).
- UDP-3-O-(3-hydroxytetradecanoyl)-D-glucosamine <=> UDP-2,3-bis(3-hydroxytetradecanoyl)glucosamine. UDP-3-O-(3-hydroxytetradecanoyl)-D-glucosamine + (3R)-3-Hydroxytetradecanoyl-[acyl-carrier protein] <=> UDP-2,3-bis(3-hydroxytetradecanoyl)glucosamine + Acyl-carrier protein (R04550, EC 2.3.1.191). Catalysed by UDP-3-O-[3-hydroxymyristoyl] glucosamine N-acyltransferase: lpxD (H9K76_15215).
- UDP-2,3-bis(3-hydroxytetradecanoyl)glucosamine + Lipid X <=> Lipid A disaccharide. UDP-2,3-bis(3-hydroxytetradecanoyl)glucosamine + Lipid X <=> UDP + Lipid A disaccharide (R04606, EC 2.4.1.182). Catalysed by lipid-A-disaccharide synthase: lpxB (H9K76_15200).
- 2,3,2'3'-Tetrakis(3-hydroxytetradecanoyl)-D-glucosaminyl-1,6-beta-D-glucosamine 1,4'-bisphosphate <=> 3-Deoxy-D-manno-octulosonyl-lipid IV(A). 2,3,2'3'-Tetrakis(3-hydroxytetradecanoyl)-D-glucosaminyl-1,6-beta-D-glucosamine 1,4'-bisphosphate + CMP-3-deoxy-D-manno-octulosonate <=> 3-Deoxy-D-manno-octulosonyl-lipid IV(A) + CMP (R04658, EC 2.4.99.12). Catalysed by 3-deoxy-D-manno-octulosonic-acid transferase: H9K76_10945.
- 3-Deoxy-D-manno-octulosonyl-lipid IV(A) <=> KDO2-lipid IVA. 3-Deoxy-D-manno-octulosonyl-lipid IV(A) + CMP-3-deoxy-D-manno-octulosonate <=> KDO2-lipid IVA + CMP (R05074, EC 2.4.99.13). Catalysed by 3-deoxy-D-manno-octulosonic-acid transferase: H9K76_10945.
- 2-Phosphoglycolate <=> Glycolate. 2-Phosphoglycolate + H2O <=> Glycolate + Orthophosphate (R01334, EC 3.1.3.18). Catalysed by phosphoglycolate phosphatase: H9K76_17550.
- Glycolate + Oxygen <=> Glyoxylate + Hydrogen peroxide (R00475, EC 1.1.3.15). Catalysed by glycolate dehydrogenase FAD-binding subunit: glcE (H9K76_00250); glycolate dehydrogenase iron-sulfur subunit: glcF (H9K76_00255).
- Hydroxypyruvate <=> D-Glycerate. D-Glycerate + NADP+ <=> Hydroxypyruvate + NADPH + H+ (R01392, EC 1.1.1.79, 1.1.1.81). Catalysed by glyoxylate/hydroxypyruvate/2-ketogluconate reductase: H9K76_13105; glyoxylate/hydroxypyruvate reductase: H9K76_19935.
- Uridine <=> alpha-D-Ribose 1-phosphate. Uridine + Orthophosphate <=> Uracil + alpha-D-Ribose 1-phosphate (R01876, EC 2.4.2.2). Catalysed by purine/pyrimidine-nucleoside phosphorylase: H9K76_13220.
- D-Ribulose 1-phosphate <=> Glycerone phosphate. D-Ribulose 1-phosphate <=> Glycerone phosphate + Glycolaldehyde (R12696, EC 4.1.2.17). Catalysed by L-fuculose-phosphate aldolase: H9K76_09490.
- Aminoimidazole ribotide <=> 4-Amino-2-methyl-5-(phosphooxymethyl)pyrimidine. Aminoimidazole ribotide + S-Adenosyl-L-methionine <=> 4-Amino-2-methyl-5-(phosphooxymethyl)pyrimidine + 5'-Deoxyadenosine + L-Methionine + Formate + CO (R03472, EC 4.1.99.17). Catalysed by phosphomethylpyrimidine synthase: thiC (H9K76_19640).
- Thiamin monophosphate <=> Thiamin diphosphate. ATP + Thiamin monophosphate <=> ADP + Thiamin diphosphate (R00617, EC 2.7.4.16). Catalysed by thiamine-monophosphate kinase: thiL (H9K76_01675).
- Demethylmenaquinol <=> Menaquinol. Demethylmenaquinol + S-Adenosyl-L-methionine <=> Menaquinol + S-Adenosyl-L-homocysteine (R09736, EC 2.1.1.163). Catalysed by demethylmenaquinone methyltransferase / 2-methoxy-6-polyprenyl-1,4-benzoquinol methylase: ubiE (H9K76_04930).
- 4-Hydroxybenzoate + all-trans-Polyprenyl diphosphate <=> 4-Hydroxy-3-polyprenylbenzoate. all-trans-Polyprenyl diphosphate + 4-Hydroxybenzoate <=> 4-Hydroxy-3-polyprenylbenzoate + Diphosphate (R05000, EC 2.5.1.39). Catalysed by 4-hydroxybenzoate polyprenyltransferase: ubiA (H9K76_01815).
- 2-Polyprenyl-6-hydroxyphenol <=> 2-Polyprenyl-6-methoxyphenol. 2-Polyprenyl-6-hydroxyphenol + S-Adenosyl-L-methionine <=> 2-Polyprenyl-6-methoxyphenol + S-Adenosyl-L-homocysteine (R08769, EC 2.1.1.222). Catalysed by 2-polyprenyl-6-hydroxyphenyl methylase / 3-demethylubiquinone-9 3-methyltransferase: ubiG (H9K76_12970).
- 2-Methoxy-6-all-trans-polyprenyl-1,4-benzoquinol <=> 5-Methoxy-2-methyl-3-(all-trans-polyprenyl)benzene-1,4-diol. S-Adenosyl-L-methionine + 2-Methoxy-6-all-trans-polyprenyl-1,4-benzoquinol <=> S-Adenosyl-L-homocysteine + 5-Methoxy-2-methyl-3-(all-trans-polyprenyl)benzene-1,4-diol (R09737, EC 2.1.1.201). Catalysed by demethylmenaquinone methyltransferase / 2-methoxy-6-polyprenyl-1,4-benzoquinol methylase: ubiE.
- 3-Demethylubiquinol <=> Ubiquinol. S-Adenosyl-L-methionine + 3-Demethylubiquinol <=> S-Adenosyl-L-homocysteine + Ubiquinol (R12657, EC 2.1.1.64). Catalysed by 2-polyprenyl-6-hydroxyphenyl methylase / 3-demethylubiquinone-9 3-methyltransferase: ubiG.
- L-Homocysteine <=> L-Methionine. 5-Methyltetrahydropteroyltri-L-glutamate + L-Homocysteine <=> Tetrahydropteroyltri-L-glutamate + L-Methionine (R04405, EC 2.1.1.14). Catalysed by 5-methyltetrahydropteroyltriglutamate--homocysteine methyltransferase: metE (H9K76_12290).
- Cob(II)yrinate a,c diamide <=> Adenosyl cobyrinate a,c diamide. 2 ATP + 2 Cob(II)yrinate a,c diamide + [Reduced NADPH---hemoprotein reductase] <=> 2 Triphosphate + 2 Adenosyl cobyrinate a,c diamide + [Oxidized NADPH---hemoprotein reductase] (R12184, EC 2.5.1.17). Catalysed by cob(I)alamin adenosyltransferase: cobO (H9K76_15920).
- Adenosyl cobyrinate a,c diamide <=> Adenosyl cobyrinate hexaamide. Adenosyl cobyrinate a,c diamide + 4 L-Glutamine + 4 ATP + 4 H2O <=> Adenosyl cobyrinate hexaamide + 4 L-Glutamate + 4 Orthophosphate + 4 ADP (R05225, EC 6.3.5.10). Catalysed by adenosylcobyric acid synthase: H9K76_15905.
- Dimethylbenzimidazole <=> N1-(5-Phospho-alpha-D-ribosyl)-5,6-dimethylbenzimidazole. Nicotinate D-ribonucleotide + Dimethylbenzimidazole <=> Nicotinate + N1-(5-Phospho-alpha-D-ribosyl)-5,6-dimethylbenzimidazole + H+ (R04148, EC 2.4.2.21). Catalysed by nicotinate-nucleotide--dimethylbenzimidazole phosphoribosyltransferase: cobT (H9K76_15900).
- N1-(5-Phospho-alpha-D-ribosyl)-5,6-dimethylbenzimidazole <=> alpha-Ribazole. N1-(5-Phospho-alpha-D-ribosyl)-5,6-dimethylbenzimidazole + H2O <=> alpha-Ribazole + Orthophosphate (R04594, EC 3.1.3.73). Catalysed by alpha-ribazole phosphatase: H9K76_03540.
- 3,4-Dihydroxy-L-phenylalanine <=> 4,5-seco-Dopa. 3,4-Dihydroxy-L-phenylalanine + Oxygen <=> 4,5-seco-Dopa (R08836, EC 1.13.11.-). Catalysed by 4,5-DOPA dioxygenase extradiol: ygiD (H9K76_01820), ygiD (H9K76_11570).
- Glycine <=> Iminoglycine. Glycine + Oxygen <=> Iminoglycine + Hydrogen peroxide (R07463, EC 1.4.3.19). Catalysed by glycine oxidase: thiO (H9K76_12590).
- 3-Methylbutanoyl-CoA <=> 3-Methylcrotonyl-CoA. 3-Methylbutanoyl-CoA + FAD <=> 3-Methylcrotonyl-CoA + FADH2 (R04095, EC 1.3.8.7). Catalysed by acyl-CoA dehydrogenase: H9K76_00525, H9K76_02385.
- 3-Methylcrotonyl-CoA <=> 3-Methylglutaconyl-CoA. ATP + 3-Methylcrotonyl-CoA + HCO3- <=> ADP + Orthophosphate + 3-Methylglutaconyl-CoA (R04138, EC 6.4.1.4). Catalysed by 3-methylcrotonyl-CoA carboxylase beta subunit: H9K76_19955.
- Oxaloacetate <=> L-Aspartate. L-Aspartate + 2-Oxoglutarate <=> Oxaloacetate + L-Glutamate (R00355, EC 2.6.1.1). Catalysed by aspartate aminotransferase: H9K76_10235.
- Pyruvate <=> L-Alanine. L-Alanine + 2-Oxoglutarate <=> Pyruvate + L-Glutamate (R00258, EC 2.6.1.2). Catalysed by alanine-synthesizing transaminase: H9K76_17185.
- N-Acetyl-L-citrulline <=> L-Citrulline. N-Acetyl-L-citrulline + H2O <=> Acetate + L-Citrulline (R09107, EC 3.5.1.16). Catalysed by acetylornithine deacetylase: argE.
- Anthraniloyl-CoA <=> 2-Methylquinolin-4-ol. Anthraniloyl-CoA + 2 Malonyl-CoA <=> 2-Methylquinolin-4-ol + 3 CO2 + 3 CoA (R12049, EC 2.3.1.-). Catalysed by acyl carrier protein: acpP (H9K76_17495).
- Indoleglycerol phosphate <=> Indole. Indoleglycerol phosphate <=> Indole + D-Glyceraldehyde 3-phosphate (R02340, EC 4.2.1.20). Catalysed by tryptophan synthase beta chain: trpB.
- 3-Methyl-2-oxobutanoic acid <=> 2-Dehydropantoate. 5,10-Methylenetetrahydrofolate + 3-Methyl-2-oxobutanoic acid + H2O <=> Tetrahydrofolate + 2-Dehydropantoate (R01226, EC 2.1.2.11). Catalysed by 3-methyl-2-oxobutanoate hydroxymethyltransferase: panB (H9K76_18665).
- Acetyl phosphate <=> Acetyl-CoA. Acetyl-CoA + Orthophosphate <=> CoA + Acetyl phosphate (R00230, EC 2.3.1.8). Catalysed by phosphate acetyltransferase: H9K76_17920.
- Acetate <=> Acetyl-CoA. ATP + Acetate + CoA <=> AMP + Diphosphate + Acetyl-CoA (R00235, EC 6.2.1.1). Catalysed by acetyl-CoA synthetase: acs (H9K76_16125), H9K76_18770.
- D-Glucose 1-phosphate <=> UDP-glucose. UTP + D-Glucose 1-phosphate <=> Diphosphate + UDP-glucose (R00289, EC 2.7.7.9). Catalysed by UTP--glucose-1-phosphate uridylyltransferase: galU (H9K76_06460).
- 10-Formyltetrahydrofolate <=> 5,10-Methenyltetrahydrofolate. 5,10-Methenyltetrahydrofolate + H2O <=> 10-Formyltetrahydrofolate + H+ (R01655, EC 3.5.4.9). Catalysed by methylenetetrahydrofolate dehydrogenase (NADP+) / methenyltetrahydrofolate cyclohydrolase: folD (H9K76_09550).
- 5,10-Methenyltetrahydrofolate <=> 5,10-Methylenetetrahydrofolate. 5,10-Methylenetetrahydrofolate + NADP+ <=> 5,10-Methenyltetrahydrofolate + NADPH (R01220, EC 1.5.1.5). Catalysed by methylenetetrahydrofolate dehydrogenase (NADP+) / methenyltetrahydrofolate cyclohydrolase: folD.
- 5,10-Methylenetetrahydrofolate <=> 5-Methyltetrahydrofolate. 5-Methyltetrahydrofolate + NAD+ <=> 5,10-Methylenetetrahydrofolate + NADH + H+ (R07168, EC 1.5.1.54). Catalysed by methylenetetrahydrofolate reductase (NADH): metF (H9K76_03180).
- 2-Dehydro-3-deoxy-6-phospho-D-gluconate <=> D-Glyceraldehyde 3-phosphate + Pyruvate (R05605, EC 4.1.2.14). Catalysed by 2-dehydro-3-deoxyphosphogluconate aldolase / (4S)-4-hydroxy-2-oxoglutarate aldolase: eda (H9K76_11050).
- 2-trans,6-trans-Farnesal <=> Farnesoic acid. 2-trans,6-trans-Farnesal + NAD+ + H2O <=> Farnesoic acid + NADH + H+ (R08146, EC 1.2.1.3). Catalysed by aldehyde dehydrogenase (NAD+): H9K76_09725, H9K76_10885.
- Dethiobiotin <=> Biotin. Dethiobiotin + Sulfur donor + 2 S-Adenosyl-L-methionine + 2 e- + 2 H+ <=> Biotin + 2 L-Methionine + 2 5'-Deoxyadenosine (R01078, EC 2.8.1.6). Catalysed by biotin synthase: bioB (H9K76_11120).
- S-Adenosyl-L-homocysteine <=> S-Ribosyl-L-homocysteine. S-Adenosyl-L-homocysteine + H2O <=> S-Ribosyl-L-homocysteine + Adenine (R00194, EC 3.2.2.9). Catalysed by adenosylhomocysteine nucleosidase: H9K76_22005.
- Ammonia <=> L-Glutamine. ATP + L-Glutamate + Ammonia <=> ADP + Orthophosphate + L-Glutamine (R00253, EC 6.3.1.2). Catalysed by glutamine synthetase: glnA (H9K76_16525).
- Very-long-chain acyl-CoA <=> Very-long-chain alpha-carboxyacyl-CoA. ATP + Very-long-chain acyl-CoA + HCO3- <=> ADP + Orthophosphate + Very-long-chain alpha-carboxyacyl-CoA (R13256, EC 6.4.1.-). Catalysed by acetyl-CoA/propionyl-CoA/long-chain acyl-CoA carboxylase, biotin carboxylase, biotin carboxyl carrier protein: H9K76_02450.
- (2R)-3-Sulfolactate <=> 3-Sulfopyruvate. (2R)-3-Sulfolactate + NAD+ <=> 3-Sulfopyruvate + NADH + H+ (R07136, EC 1.1.1.37). Catalysed by malate dehydrogenase: H9K76_07320.
- L-Arginine <=> L-Ornithine + Urea. L-Arginine + H2O <=> L-Ornithine + Urea (R00551, EC 3.5.3.1). Catalysed by arginase: rocF (H9K76_00635).
- D-glycero-beta-D-manno-Heptose 1,7-bisphosphate <=> D-glycero-beta-D-manno-Heptose 1-phosphate. D-glycero-beta-D-manno-Heptose 1,7-bisphosphate + H2O <=> D-glycero-beta-D-manno-Heptose 1-phosphate + Orthophosphate (R05647, EC 3.1.3.82). Catalysed by D-glycero-D-manno-heptose 1,7-bisphosphate phosphatase: gmhB (H9K76_02730).
- L-Aspartate <=> Iminoaspartate. L-Aspartate + Oxygen <=> Iminoaspartate + Hydrogen peroxide (R00481, EC 1.4.3.16). Catalysed by L-aspartate oxidase: nadB (H9K76_08995).
- Iminoaspartate <=> Quinolinate. Quinolinate + 2 H2O + Orthophosphate <=> Iminoaspartate + Glycerone phosphate (R04292, EC 2.5.1.72). Catalysed by quinolinate synthase: nadA (H9K76_09000).
- Nitrate <=> Nitrite. 2 Ferrocytochrome + Nitrate <=> 2 Ferricytochrome + Nitrite + H2O (R03071, EC 1.9.6.1). Catalysed by nitrate reductase (cytochrome): napA.
- 1-Dephospho-KDO2-lipid A <=> 1-PEtN-KDO2-lipid A. Phosphatidylethanolamine + 1-Dephospho-KDO2-lipid A <=> Diacylglycerol + 1-PEtN-KDO2-lipid A (R12202, EC 2.7.8.43). Catalysed by lipid A ethanolaminephosphotransferase: H9K76_10825.
- 3-Aminopropanal <=> beta-Alanine. 3-Aminopropanal + NAD+ + H2O <=> beta-Alanine + NADH + H+ (R00904, EC 1.2.1.3). Catalysed by aldehyde dehydrogenase (NAD+): H9K76_09725, H9K76_10885.
- L-Histidine <=> Hercynine. L-Histidine + 3 S-Adenosyl-L-methionine + H+ <=> Hercynine + 3 S-Adenosyl-L-homocysteine (R01169, EC 2.1.1.44). Catalysed by L-histidine Nalpha-methyltransferase: egtD (H9K76_12025).
